One subsystem of Path2Models BMID000000142033, a genome-scale metabolic model of Lactobacillus delbrueckii subsp. bulgaricus (strain ATCC 11842 / DSM 20081): 9 reactions and 3 genes.
The model assigns no subsystems; reactions are grouped by the KEGG pathway of their KEGG reaction, so a group may be only a fragment of its pathway. Arrows are two-way because the pipeline did not curate directions.

reaction | equation | compartment | EC | gene rule | PMID
L-tyrosine:2-oxoglutarate aminotransferase | 2-oxoglutarate + L-tyrosine zwitterion ⇌ 3-(4-hydroxyphenyl)pyruvate + L-glutamate | intracellular | 2.6.1.1, 2.6.1.5, 2.6.1.57, 2.6.1.9 | Ldb0441 | -
L-Tyrosine:oxygen oxidoreductase (deaminating) | H(+) + H2O + dioxygen + L-tyrosine zwitterion ⇌ H(+) + NH4(+) + 3-(4-hydroxyphenyl)pyruvate + hydrogen peroxide | intracellular | 1.4.3.2 | Ldb0441 | -
L-tyrosine:pyruvate aminotransferase | pyruvate + L-tyrosine zwitterion ⇌ 3-(4-hydroxyphenyl)pyruvate + L-alanine zwitterion | intracellular | 2.6.1.58 | Ldb0441 | -
L-phenylalanine:pyruvate aminotransferase | pyruvate + L-phenylalanine ⇌ keto-phenylpyruvate + L-alanine zwitterion | intracellular | 2.6.1.58 | Ldb0441 | -
L-Phenylalanine:2-oxoglutarate aminotransferase | 2-oxoglutarate + L-phenylalanine ⇌ keto-phenylpyruvate + L-glutamate | intracellular | 2.6.1.1, 2.6.1.24, 2.6.1.42, 2.6.1.5, 2.6.1.57, 2.6.1.58, 2.6.1.60, 2.6.1.7, 2.6.1.9 | Ldb0441 | -
L-phenylalanine:NAD+ oxidoreductase (deaminating) | H2O + NAD(+) + L-phenylalanine ⇌ H(+) + NADH(2-) + NH4(+) + keto-phenylpyruvate | intracellular | 1.4.1.20, 1.4.1.9 | Ldb0441 | -
L-Phenylalanine:oxygen oxidoreductase (deaminating) | H2O + dioxygen + L-phenylalanine ⇌ NH4(+) + keto-phenylpyruvate + hydrogen peroxide | intracellular | 1.4.3.2 | Ldb0441 | -
Chorismate pyruvatemutase | chorismate(2-) ⇌ prephenate | intracellular | 5.4.99.5 | Ldb0313 or Ldb1351 | -
L-arogenate:2-oxoglutarate aminotransferase | oxaloacetate + L-arogenate(1-) ⇌ L-aspartate(1-) + prephenate | intracellular | 2.6.1.57, 2.6.1.78 | Ldb0441 | -

Genes: Ldb0441, Ldb0313, Ldb1351

Subsystem: Phenylalanine, tyrosine and tryptophan biosynthesis